AGORA2 Mycobacterium abscessus M156: Cholesterol metabolism
Organism: Mycobacterium abscessus M156
3 reactions and 2 genes.
Reactions are grouped by the subsystem they have in other AGORA2 strains.

reaction | equation | compartment | EC | gene rule | PMID
Dimethylallyltranstransferase | Dimethylallyl diphosphate + Isopentenyl diphosphate -> Geranyl diphosphate + Diphosphate | cytoplasm | 2.5.1.1 | unknown gene and Y1S_RS0113295 and unknown genes | -
Geranyltranstransferase | Geranyl diphosphate + Isopentenyl diphosphate -> Farnesyl diphosphate + Diphosphate | cytoplasm | 2.5.1.10 | Y1S_RS0105210 or (unknown gene and Y1S_RS0113295 and unknown genes | -
Farnesyltranstransferase | Farnesyl diphosphate + Isopentenyl diphosphate -> 2-trans,6-trans,10-trans-geranylgeranyl diphosphate(3-) + Diphosphate | cytoplasm | 2.5.1.29 | Y1S_RS0105210 or Y1S_RS0113295 | -

Genes: Y1S_RS0113295, Y1S_RS0105210